Pathway: 2-Oxocarboxylic acid metabolism - Methylobacterium terrae
KEGG pathway mtea01210
Organism: Methylobacterium terrae (Prokaryotes > Bacteria > Alphaproteobacteria > Methylobacterium)
Projected from a reference pathway through KEGG orthologs, so not all of it need apply to this organism.
Class: Pathway map

Valine/isoleucine biosynthesis, pyruvate => valine / 2-oxobutanoate => isoleucine (module M00019, complete in this genome)
1. Pyruvate => (S)-2-Acetolactate. (S)-2-Acetolactate + CO2 <=> 2 Pyruvate (R00226, EC 2.2.1.6). Catalysed by acetolactate synthase I/II/III large subunit: DK419_01885, DK419_03705, DK419_14135, DK419_18115; acetolactate synthase I/III small subunit: DK419_18110.
2. (S)-2-Acetolactate <=> 3-Hydroxy-3-methyl-2-oxobutanoic acid (R05071, EC 1.1.1.86). Catalysed by ketol-acid reductoisomerase: DK419_18080.
3. 3-Hydroxy-3-methyl-2-oxobutanoic acid => (R)-2,3-Dihydroxy-3-methylbutanoate. (R)-2,3-Dihydroxy-3-methylbutanoate + NADP+ <=> 3-Hydroxy-3-methyl-2-oxobutanoic acid + NADPH + H+ (R04440, EC 1.1.1.86). Catalysed by ketol-acid reductoisomerase: DK419_18080.
* Alternative to steps 2-3: (S)-2-Acetolactate => (R)-2,3-Dihydroxy-3-methylbutanoate. (R)-2,3-Dihydroxy-3-methylbutanoate + NADP+ <=> (S)-2-Acetolactate + NADPH + H+ (R04439, EC 1.1.1.86). Catalysed by ketol-acid reductoisomerase: DK419_18080.
4. (R)-2,3-Dihydroxy-3-methylbutanoate => 3-Methyl-2-oxobutanoic acid. (R)-2,3-Dihydroxy-3-methylbutanoate <=> 3-Methyl-2-oxobutanoic acid + H2O (R04441, EC 4.2.1.9). Catalysed by dihydroxy-acid dehydratase: DK419_09055, ilvD (DK419_09285), ilvD (DK419_11185).
5. 3-Methyl-2-oxobutanoic acid <=> L-Valine. L-Valine + 2-Oxoglutarate <=> 3-Methyl-2-oxobutanoic acid + L-Glutamate (R01214, EC 2.6.1.42). Catalysed by branched-chain amino acid aminotransferase: DK419_03975, DK419_21250, DK419_26790.
6. New starting compound: 2-Oxobutanoate => (S)-2-Aceto-2-hydroxybutanoate. Pyruvate + 2-Oxobutanoate <=> (S)-2-Aceto-2-hydroxybutanoate + CO2 (R08648, EC 2.2.1.6). Catalysed by acetolactate synthase I/II/III large subunit: DK419_01885, DK419_03705, DK419_14135, DK419_18115; acetolactate synthase I/III small subunit: DK419_18110.
7. (S)-2-Aceto-2-hydroxybutanoate <=> (R)-3-Hydroxy-3-methyl-2-oxopentanoate (R05069, EC 1.1.1.86). Catalysed by ketol-acid reductoisomerase: DK419_18080.
8. (R)-3-Hydroxy-3-methyl-2-oxopentanoate => (R)-2,3-Dihydroxy-3-methylpentanoate. (R)-2,3-Dihydroxy-3-methylpentanoate + NADP+ <=> (R)-3-Hydroxy-3-methyl-2-oxopentanoate + NADPH + H+ (R05068, EC 1.1.1.86). Catalysed by ketol-acid reductoisomerase: DK419_18080.
9. (R)-2,3-Dihydroxy-3-methylpentanoate => (S)-3-Methyl-2-oxopentanoic acid. (R)-2,3-Dihydroxy-3-methylpentanoate <=> (S)-3-Methyl-2-oxopentanoic acid + H2O (R05070, EC 4.2.1.9). Catalysed by dihydroxy-acid dehydratase: DK419_09055, ilvD.
10. (S)-3-Methyl-2-oxopentanoic acid <=> L-Isoleucine. L-Isoleucine + 2-Oxoglutarate <=> (S)-3-Methyl-2-oxopentanoic acid + L-Glutamate (R02199, EC 2.6.1.42). Catalysed by branched-chain amino acid aminotransferase: DK419_03975, DK419_21250, DK419_26790.

Citrate cycle, first carbon oxidation, oxaloacetate => 2-oxoglutarate (module M00010, complete in this genome)
1. Oxaloacetate + Acetyl-CoA => Citrate. Citrate + CoA <=> Acetyl-CoA + H2O + Oxaloacetate (R00351, EC 2.3.3.1). Catalysed by citrate synthase: gltA (DK419_21665), DK419_27770.
2. Citrate => Isocitrate. Citrate <=> cis-Aconitate + H2O (R01325, EC 4.2.1.3). Catalysed by aconitate hydratase A / 2-methylisocitrate dehydratase: acnA (DK419_17620). Then: Isocitrate <=> cis-Aconitate + H2O (R01900, EC 4.2.1.3). Catalysed by aconitate hydratase A / 2-methylisocitrate dehydratase: acnA. Alternatively: Citrate <=> Isocitrate (R01324, EC 4.2.1.3). Catalysed by aconitate hydratase A / 2-methylisocitrate dehydratase: acnA.
3. Isocitrate => 2-Oxoglutarate. Isocitrate + NADP+ <=> Oxalosuccinate + NADPH + H+ (R01899, EC 1.1.1.42). Catalysed by isocitrate dehydrogenase: DK419_03295. Then: Oxalosuccinate <=> 2-Oxoglutarate + CO2 (R00268, EC 1.1.1.42). Catalysed by isocitrate dehydrogenase: DK419_03295. Alternatively: Isocitrate + NADP+ <=> 2-Oxoglutarate + CO2 + NADPH + H+ (R00267, EC 1.1.1.42). Catalysed by isocitrate dehydrogenase: DK419_03295.

Ornithine biosynthesis, glutamate => ornithine (module M00028, complete in this genome)
1. L-Glutamate => N-Acetyl-L-glutamate. Acetyl-CoA + L-Glutamate <=> CoA + N-Acetyl-L-glutamate (R00259, EC 2.3.1.1). Catalysed by glutamate N-acetyltransferase / amino-acid N-acetyltransferase: DK419_06865.
2. N-Acetyl-L-glutamate => N-Acetyl-L-glutamate 5-phosphate. ATP + N-Acetyl-L-glutamate <=> ADP + N-Acetyl-L-glutamate 5-phosphate (R02649, EC 2.7.2.8). Catalysed by acetylglutamate kinase: argB (DK419_17920).
3. N-Acetyl-L-glutamate 5-phosphate => N-Acetyl-L-glutamate 5-semialdehyde. N-Acetyl-L-glutamate 5-semialdehyde + Orthophosphate + NADP+ <=> N-Acetyl-L-glutamate 5-phosphate + NADPH + H+ (R03443, EC 1.2.1.38). Catalysed by N-acetyl-gamma-glutamyl-phosphate reductase: DK419_07570.
4. N-Acetyl-L-glutamate 5-semialdehyde => N-Acetylornithine. N-Acetylornithine + 2-Oxoglutarate <=> N-Acetyl-L-glutamate 5-semialdehyde + L-Glutamate (R02283, EC 2.6.1.11). Catalysed by acetylornithine/N-succinyldiaminopimelate aminotransferase: DK419_05585.
5. N-Acetylornithine => L-Ornithine. N-Acetylornithine + H2O <=> Acetate + L-Ornithine (R00669, EC 3.5.1.16). Catalysed by acetylornithine deacetylase: argE (DK419_03785), argE (DK419_05610), DK419_08055, argE (DK419_21820). Alternatively: N-Acetylornithine + L-Glutamate <=> L-Ornithine + N-Acetyl-L-glutamate (R02282, EC 2.3.1.35). Catalysed by glutamate N-acetyltransferase / amino-acid N-acetyltransferase: DK419_06865.

Leucine biosynthesis, 2-oxoisovalerate => 2-oxoisocaproate (module M00432, complete in this genome)
1. 3-Methyl-2-oxobutanoic acid + Acetyl-CoA => alpha-Isopropylmalate. alpha-Isopropylmalate + CoA <=> Acetyl-CoA + 3-Methyl-2-oxobutanoic acid + H2O (R01213, EC 2.3.3.13). Catalysed by 2-isopropylmalate synthase: DK419_02095.
2. alpha-Isopropylmalate => (2R,3S)-3-Isopropylmalate. alpha-Isopropylmalate <=> 2-Isopropylmaleate + H2O (R03968, EC 4.2.1.33). Catalysed by 3-isopropylmalate/(R)-2-methylmalate dehydratase large subunit: leuC (DK419_04465), DK419_06610, leuC (DK419_14355); 3-isopropylmalate/(R)-2-methylmalate dehydratase small subunit: leuD (DK419_07970), leuD (DK419_14350). Then: (2R,3S)-3-Isopropylmalate <=> 2-Isopropylmaleate + H2O (R04001, EC 4.2.1.33). Catalysed by 3-isopropylmalate/(R)-2-methylmalate dehydratase large subunit: leuC, DK419_06610; 3-isopropylmalate/(R)-2-methylmalate dehydratase small subunit: leuD.
3. (2R,3S)-3-Isopropylmalate => 4-Methyl-2-oxopentanoate. (2R,3S)-3-Isopropylmalate + NAD+ <=> (2S)-2-Isopropyl-3-oxosuccinate + NADH + H+ (R04426, EC 1.1.1.85). Catalysed by 3-isopropylmalate dehydrogenase: leuB (DK419_21025). Then: 4-Methyl-2-oxopentanoate + CO2 <=> (2S)-2-Isopropyl-3-oxosuccinate (R01652). Non-enzymatic.

Isoleucine biosynthesis, pyruvate => 2-oxobutanoate (module M00535, partly present)
1. Pyruvate => (R)-2-Methylmalate. Reaction R07399. No gene is listed for this step.
2. (R)-2-Methylmalate => 2-Methylmaleate. (R)-2-Methylmalate <=> 2-Methylmaleate + H2O (R03896, EC 4.2.1.35). Catalysed by 3-isopropylmalate/(R)-2-methylmalate dehydratase large subunit: leuC, DK419_06610; 3-isopropylmalate/(R)-2-methylmalate dehydratase small subunit: leuD.
3. 2-Methylmaleate => D-erythro-3-Methylmalate. 2-Methylmaleate + H2O <=> D-erythro-3-Methylmalate (R03898, EC 4.2.1.35). Catalysed by 3-isopropylmalate/(R)-2-methylmalate dehydratase large subunit: leuC, DK419_06610; 3-isopropylmalate/(R)-2-methylmalate dehydratase small subunit: leuD.
4. D-erythro-3-Methylmalate => 2-Oxobutanoate. 2-Oxobutanoate + CO2 + NADH + H+ <=> D-erythro-3-Methylmalate + NAD+ (R00994, EC 1.1.1.85). Catalysed by 3-isopropylmalate dehydrogenase: leuB.

Further reactions
* L-Aspartate => 4-Phospho-L-aspartate. ATP + L-Aspartate <=> ADP + 4-Phospho-L-aspartate (R00480, EC 2.7.2.4). Catalysed by aspartate kinase: DK419_07815.
* 4-Phospho-L-aspartate => L-Aspartate 4-semialdehyde. L-Aspartate 4-semialdehyde + Orthophosphate + NADP+ <=> 4-Phospho-L-aspartate + NADPH + H+ (R02291, EC 1.2.1.11). Catalysed by aspartate-semialdehyde dehydrogenase: DK419_21005.
* Links 2-Oxoglutarate + L-Phenylalanine and L-Glutamate + Phenylpyruvate. L-Phenylalanine + 2-Oxoglutarate <=> Phenylpyruvate + L-Glutamate (R00694, EC 2.6.1.1). Catalysed by aspartate aminotransferase: DK419_27860.
* Links 2-Oxoglutarate + L-Tyrosine and L-Glutamate + 3-(4-Hydroxyphenyl)pyruvate. L-Tyrosine + 2-Oxoglutarate <=> 3-(4-Hydroxyphenyl)pyruvate + L-Glutamate (R00734, EC 2.6.1.1). Catalysed by aspartate aminotransferase: DK419_27860.
* 2-Oxoglutarate => Succinyl-CoA. 2-Oxoglutarate + CoA + NAD+ <=> Succinyl-CoA + CO2 + NADH + H+ (R08549, EC 1.2.1.105). Catalysed by 2-oxoglutarate dehydrogenase E1 component: sucA (DK419_08455); dihydrolipoyl dehydrogenase: lpdA (DK419_03865), lpdA (DK419_05115), DK419_07880, DK419_08440, lpdA (DK419_25395); 2-oxoglutarate dehydrogenase E2 component (dihydrolipoamide succinyltransferase): DK419_08450.
* 2-Oxoadipate => Glutaryl-CoA. 2-Oxoadipate + CoA + NAD+ <=> Glutaryl-CoA + CO2 + NADH + H+ (R01933, EC 1.2.1.-). Catalysed by dihydrolipoyl dehydrogenase: lpdA, DK419_07880, DK419_08440; 2-oxoglutarate dehydrogenase E2 component (dihydrolipoamide succinyltransferase): DK419_08450.
* 2-Oxoadipate <=> L-2-Aminoadipate. L-2-Aminoadipate + 2-Oxoglutarate <=> 2-Oxoadipate + L-Glutamate (R01939, EC 2.6.1.39). Catalysed by 2-aminoadipate transaminase: DK419_10965.
* Pyruvate => Acetyl-CoA. Pyruvate + CoA + NAD+ <=> Acetyl-CoA + CO2 + NADH + H+ (R00209, EC 1.2.1.104). Catalysed by pyruvate dehydrogenase E1 component subunit alpha: pdhA (DK419_25420); pyruvate dehydrogenase E1 component subunit beta: DK419_25415; pyruvate dehydrogenase E1 component: aceE (DK419_03875), DK419_20460; dihydrolipoyl dehydrogenase: lpdA, DK419_07880, DK419_08440; pyruvate dehydrogenase E2 component (dihydrolipoyllysine-residue acetyltransferase): aceF (DK419_03870), DK419_25400.
* 3-Methyl-2-oxobutanoic acid => 2-Methylpropanoyl-CoA. 3-Methyl-2-oxobutanoic acid + CoA + NAD+ <=> 2-Methylpropanoyl-CoA + CO2 + NADH + H+ (R01210, EC 1.2.1.25). Catalysed by 2-oxoisovalerate dehydrogenase E1 component subunit alpha: DK419_05130; 2-oxoisovalerate dehydrogenase E1 component subunit beta: DK419_05125; dihydrolipoyl dehydrogenase: lpdA, DK419_07880, DK419_08440; 2-oxoisovalerate dehydrogenase E2 component (dihydrolipoyl transacylase): DK419_05120.
* 2-Oxobutanoate <=> (S)-2-Aminobutanoate. (S)-2-Aminobutanoate + 2-Oxoglutarate <=> 2-Oxobutanoate + L-Glutamate (R10991, EC 2.6.1.42). Catalysed by branched-chain amino acid aminotransferase: DK419_03975, DK419_21250, DK419_26790.
* (S)-3-Methyl-2-oxopentanoic acid => (S)-2-Methylbutanoyl-CoA. (S)-3-Methyl-2-oxopentanoic acid + CoA + NAD+ <=> (S)-2-Methylbutanoyl-CoA + CO2 + NADH + H+ (R03171, EC 1.2.1.25). Catalysed by 2-oxoisovalerate dehydrogenase E1 component subunit alpha: DK419_05130; 2-oxoisovalerate dehydrogenase E1 component subunit beta: DK419_05125; dihydrolipoyl dehydrogenase: lpdA, DK419_07880, DK419_08440; 2-oxoisovalerate dehydrogenase E2 component (dihydrolipoyl transacylase): DK419_05120.
* Oxaloacetate <=> L-Aspartate. L-Aspartate + 2-Oxoglutarate <=> Oxaloacetate + L-Glutamate (R00355, EC 2.6.1.1). Catalysed by aspartate aminotransferase: DK419_27860.
* alpha-Isopropylmalate => (2R,3S)-3-Isopropylmalate. (2R,3S)-3-Isopropylmalate <=> alpha-Isopropylmalate (R10170, EC 4.2.1.33). Catalysed by 3-isopropylmalate/(R)-2-methylmalate dehydratase large subunit: leuC, DK419_06610; 3-isopropylmalate/(R)-2-methylmalate dehydratase small subunit: leuD.
* (2R,3S)-3-Isopropylmalate => 4-Methyl-2-oxopentanoate. (2R,3S)-3-Isopropylmalate + NAD+ <=> 4-Methyl-2-oxopentanoate + CO2 + NADH + H+ (R10052, EC 1.1.1.85). Catalysed by 3-isopropylmalate dehydrogenase: leuB.
* 4-Methyl-2-oxopentanoate <=> L-Leucine. L-Leucine + 2-Oxoglutarate <=> 4-Methyl-2-oxopentanoate + L-Glutamate (R01090, EC 2.6.1.42). Catalysed by branched-chain amino acid aminotransferase: DK419_03975, DK419_21250, DK419_26790.
* 4-Methyl-2-oxopentanoate => 3-Methylbutanoyl-CoA. 4-Methyl-2-oxopentanoate + CoA + NAD+ <=> 3-Methylbutanoyl-CoA + CO2 + NADH + H+ (R01651, EC 1.2.1.25). Catalysed by 2-oxoisovalerate dehydrogenase E1 component subunit alpha: DK419_05130; 2-oxoisovalerate dehydrogenase E1 component subunit beta: DK419_05125; dihydrolipoyl dehydrogenase: lpdA, DK419_07880, DK419_08440; 2-oxoisovalerate dehydrogenase E2 component (dihydrolipoyl transacylase): DK419_05120.
* L-Alanine <=> Pyruvate. L-Alanine + Glyoxylate <=> Pyruvate + Glycine (R00369, EC 2.6.1.44, 2.6.1.-). Catalysed by alanine-glyoxylate transaminase / serine-glyoxylate transaminase / serine-pyruvate transaminase: DK419_14255; 2-aminoadipate transaminase: DK419_10965.
* 2-(2'-Methylthio)ethylmalic acid <=> 3-(2'-Methylthio)ethylmalic acid (R08620, EC 4.2.1.170). Catalysed by 3-isopropylmalate/(R)-2-methylmalate dehydratase large subunit: leuC, DK419_06610.
* Links 2-Oxo-5-methylthiopentanoic acid and Homomethionine. 2-Oxo-5-methylthiopentanoic acid + L-Amino acid <=> Homomethionine + 2-Oxo acid (R08622, EC 2.6.1.-). Catalysed by branched-chain amino acid aminotransferase: DK419_03975, DK419_21250, DK419_26790.
* 2-(3'-Methylthio)propylmalic acid <=> 3-(3'-Methylthio)propylmalic acid (R08624, EC 4.2.1.170). Catalysed by 3-isopropylmalate/(R)-2-methylmalate dehydratase large subunit: leuC, DK419_06610.
* Links 2-Oxo-6-methylthiohexanoic acid and Dihomomethionine. 2-Oxo-6-methylthiohexanoic acid + L-Amino acid <=> Dihomomethionine + 2-Oxo acid (R08626, EC 2.6.1.-). Catalysed by branched-chain amino acid aminotransferase: DK419_03975, DK419_21250, DK419_26790.
* 2-(4'-Methylthio)butylmalic acid <=> 3-(4'-Methylthio)butylmalic acid (R08628, EC 4.2.1.170). Catalysed by 3-isopropylmalate/(R)-2-methylmalate dehydratase large subunit: leuC, DK419_06610.
* 2-(5'-Methylthio)pentylmalic acid <=> 3-(5'-Methylthio)pentylmalic acid (R08634, EC 4.2.1.170). Catalysed by 3-isopropylmalate/(R)-2-methylmalate dehydratase large subunit: leuC, DK419_06610.
* 2-(6'-Methylthio)hexylmalic acid <=> 3-(6'-Methylthio)hexylmalic acid (R08641, EC 4.2.1.170). Catalysed by 3-isopropylmalate/(R)-2-methylmalate dehydratase large subunit: leuC, DK419_06610.
* 2-(7'-Methylthio)heptylmalic acid <=> 3-(7'-Methylthio)heptylmalic acid (R08645, EC 4.2.1.170). Catalysed by 3-isopropylmalate/(R)-2-methylmalate dehydratase large subunit: leuC, DK419_06610.

Modules complete in this genome
* Valine/isoleucine biosynthesis, pyruvate => valine / 2-oxobutanoate => isoleucine (M00019)
* Ornithine biosynthesis, glutamate => ornithine (M00028)
* Citrate cycle, first carbon oxidation, oxaloacetate => 2-oxoglutarate (M00010)
* Citrate cycle, second carbon oxidation, 2-oxoglutarate => oxaloacetate (M00011)
* Leucine biosynthesis, 2-oxoisovalerate => 2-oxoisocaproate (M00432)
* Pyruvate oxidation, pyruvate => acetyl-CoA (M00307)
